O-Antigen nucleotide sugar biosynthesis - Acinetobacter sp. C26M
KEGG pathway accz00541
Organism: Acinetobacter sp. C26M
The steps and any description are KEGG's general ones. This genome's genes are matched to them by orthology.
Only part of this genome's gene assignments is listed here.
Class: Metabolism > Glycan biosynthesis and metabolism

## Reactions
3-Deoxy-D-manno-octulosonate => CMP-3-deoxy-D-manno-octulosonate. CTP + 3-Deoxy-D-manno-octulosonate <=> Diphosphate + CMP-3-deoxy-D-manno-octulosonate (R03351, EC 2.7.7.38). Catalysed by 3-deoxy-manno-octulosonate cytidylyltransferase (CMP-KDO synthetase): kdsB (NDN11_07970).
N-Acetyl-alpha-D-glucosamine 1-phosphate => UDP-N-acetyl-alpha-D-glucosamine. UTP + N-Acetyl-alpha-D-glucosamine 1-phosphate <=> Diphosphate + UDP-N-acetyl-alpha-D-glucosamine (R00416, EC 2.7.7.23). Catalysed by bifunctional UDP-N-acetylglucosamine pyrophosphorylase / glucosamine-1-phosphate N-acetyltransferase: glmU (NDN11_00365).
